Path2Models BMID000000140927: Tryptophan metabolism
Organism: Streptococcus pyogenes serotype M2 (strain MGAS10270)
4 reactions and 5 genes.
The model assigns no subsystems; reactions are grouped by the KEGG pathway of their KEGG reaction, so a group may be only a fragment of its pathway. Arrows are two-way because the pipeline did not curate directions.

1. Acetyl-CoA:acetyl-CoA C-acetyltransferase, EC 2.3.1.16, 2.3.1.9
   CoA + acetoacetyl-CoA(4-) ⇌ 2 acetyl-CoA(4-)  (intracellular)
   Genes: MGAS10270_Spy0121 or MGAS10270_Spy0433 or MGAS10270_Spy1461
   KEGG R00238

2. Indole-3-acetamide amidohydrolase, EC 3.5.1.4
   H2O + indole-3-acetamide ⇌ NH4(+) + indole-3-acetate  (intracellular)
   Genes: MGAS10270_Spy0763 or MetaCyc_GHYF_815_MONOMER
   KEGG R03096

3. R04293
   H2O + quinolinate(2-) ⇌ cis,cis-2-amino-3-(3-oxoprop-1-enyl)but-2-enedioate  (intracellular)
   KEGG R04293

4. (S)-3-Hydroxybutanoyl-CoA hydro-lyase, EC 4.2.1.-, 4.2.1.116, 4.2.1.17, 4.2.1.55
   H2O + crotonoyl-CoA(4-) ⇌ (S)-3-hydroxybutanoyl-CoA(4-)  (intracellular)
   KEGG R03026